Pathway: Pyrimidine metabolism - Mycoplasma suis KI3806
KEGG pathway msk00240
Organism: Mycoplasma suis KI3806 (Prokaryotes > Bacteria > Mycoplasmatota > Mycoplasma)
Genes are placed on KEGG's reference pathway by orthology. The organism may not use every step.
Only part of this genome's gene assignments is listed here.
Class: Metabolism > Nucleotide metabolism

## Pyrimidine ribonucleotide biosynthesis, UMP => UDP/UTP,CDP/CTP (module M00052, partly present)
1) UMP <=> UDP. ATP + UMP <=> ADP + UDP (R00158, EC 2.7.4.22). Catalysed by uridylate kinase: pyrH (MSUIS_04410).
2) UDP <=> UTP. Reaction R00156.
3) UTP => CTP. ATP + UTP + Ammonia <=> ADP + Orthophosphate + CTP (R00571, EC 6.3.4.2). Catalysed by CTP synthase: pyrG (MSUIS_03090). Alternatively: ATP + UTP + L-Glutamine + H2O <=> ADP + Orthophosphate + CTP + L-Glutamate (R00573, EC 6.3.4.2). Catalysed by CTP synthase: pyrG.
4) CTP <=> CDP. Reaction R00570.

## Further reactions
* UDP => dUDP. dUDP + Thioredoxin disulfide + H2O <=> Thioredoxin + UDP (R02018, EC 1.17.4.1). Catalysed by ribonucleoside-diphosphate reductase alpha chain: nrdE (MSUIS_02580); ribonucleoside-diphosphate reductase beta chain: nrdF (MSUIS_02600).
* dTMP => dTDP. ATP + dTMP <=> ADP + dTDP (R02094, EC 2.7.4.9). Catalysed by dTMP kinase: tmk (MSUIS_07660).
* Uracil => UMP. UMP + Diphosphate <=> Uracil + 5-Phospho-alpha-D-ribose 1-diphosphate (R00966, EC 2.4.2.9). Catalysed by uracil phosphoribosyltransferase: upp (MSUIS_08010).
* dUMP => dUDP. ATP + dUMP <=> ADP + dUDP (R02098, EC 2.7.4.9). Catalysed by dTMP kinase: tmk.
* Deoxyuridine => dUMP. ATP + Deoxyuridine <=> ADP + dUMP (R02099, EC 2.7.1.21). Catalysed by thymidine kinase: tdk (MSUIS_00520).
* Thymidine => dTMP. ATP + Thymidine <=> ADP + dTMP (R01567, EC 2.7.1.21). Catalysed by thymidine kinase: tdk.
* CDP => dCDP. dCDP + Thioredoxin disulfide + H2O <=> Thioredoxin + CDP (R02024, EC 1.17.4.1). Catalysed by ribonucleoside-diphosphate reductase alpha chain: nrdE; ribonucleoside-diphosphate reductase beta chain: nrdF.
